One subsystem of Bifidobacterium stercoris ATCC 43183 (AlGepe/BioDataAnalysis), a genome-scale metabolic model of Bacteroides stercoris: 16 reactions and 16 genes.

reaction | equation | compartment | EC | gene rule | PMID
1-Pyrroline-4-hydroxy-2-carboxylate aminohydrolase (decyclizing) | Water + proton + 1-Pyrroline-4-hydroxy-2-carboxylate <-> Ammonium + 2,5-Dioxopentanoate | cytosol | 3.5.4.22 | g.239977.CDS.1853 | -
N-acetylornithine carbamoyltransferase | Carbamoyl phosphate + N(2)-acetyl-L-ornithine -> hydrogenphosphate + N-Acetyl-L-citrulline | cytosol | 2.1.3.9 | g.239977.CDS.834 | -
acetylornithine transaminase | N(2)-acetyl-L-ornithine + 2-Oxoglutarate <-> 2-acetamido-5-oxopentanoate + L-glutamate(1-) | cytosol | 2.6.1.11 | g.239977.CDS.861 | -
glutamate 5-kinase | ATP + L-glutamate(1-) -> ADP + L-Glutamate 5-phosphate | cytosol | 2.7.2.11 | g.239977.CDS.1435 | -
Glutamate-5-semialdehyde dehydrogenase, reversible | proton + Nicotinamide adenine dinucleotide phosphate - reduced + L-Glutamate 5-phosphate <-> Nicotinamide adenine dinucleotide phosphate + hydrogenphosphate + L-Glutamate 5-semialdehyde | cytosol | 1.2.1.41 | g.239977.CDS.810 | -
ornithine transacetylase | N(2)-acetyl-L-ornithine + L-glutamate(1-) <-> N-acetyl-L-glutamate(2-) + Ornithine | cytosol | 2.3.1.35 | g.239977.CDS.489 | -
acetylglutamate kinase | ATP + N-acetyl-L-glutamate(2-) -> N-acetyl-L-gamma-glutamyl phosphate(3-) + ADP | cytosol | 2.7.2.8 | g.239977.CDS.2 or g.239977.CDS.2 | -
putative succinylornthine synthesis (hypothetical reaction) | Ornithine + Succinate -> Water + N2-Succinyl-L-ornithine | cytosol | - | - | -
N-succinyl-L-ornithine transcarbamylase | Carbamoyl phosphate + N2-Succinyl-L-ornithine -> hydrogenphosphate + N-succinyl-L-citrulline | cytosol | 2.1.3.11 | - | -
N-succinyl-L-citrulline desuccinylase (spontaneous) | Water + N-succinyl-L-citrulline -> proton + L-citrulline + Succinate | cytosol | - | - | -
L-erythro-4-Hydroxyglutamate:2-oxoglutarate aminotransferase | 2-Oxoglutarate + erythro-4-hydroxy-L-glutamate(1-) -> L-glutamate(1-) + 4-hydroxy-2-oxoglutarate(2-) | cytosol | 2.6.1.1 | g.239977.CDS.1207 or g.239977.CDS.1893 or g.239977.CDS.1270 or g.239977.CDS.1159 or g.239977.CDS.371 or g.239977.CDS.1882 | -
gamma-glutamyl-gamma aminobutyric acid dehydrogenase | Water + Nicotinamide adenine dinucleotide phosphate + gamma-glutamyl-gamma-butyraldehyde <-> 2 proton + Nicotinamide adenine dinucleotide phosphate - reduced + gamma-glutamyl-gamma aminobutyric acid | cytosol | 1.2.1.- | g.239977.CDS.1589 | -
Gamma-glutamyl-gamma aminobutyric acid dehydrogenase, NAD | Water + Nicotinamide adenine dinucleotide + gamma-glutamyl-gamma-butyraldehyde <-> 2 proton + Nicotinamide adenine dinucleotide - reduced + gamma-glutamyl-gamma aminobutyric acid | cytosol | 1.2.1.- | g.239977.CDS.1589 | -
methylthioadenosine nucleosidase | Water + 5-Methylthioadenosine -> Adenine + 5-Methylthio-D-ribose | cytosol | 3.2.2.16 | g.239977.CDS.1741 and g.239977.CDS.1741 | -
L-ProlineNADP+ 5-oxidoreductase | Nicotinamide adenine dinucleotide phosphate + L-proline <-> 2 proton + Nicotinamide adenine dinucleotide phosphate - reduced + 1-Pyrroline-5-carboxylate | cytosol | 1.5.1.2 | g.239977.CDS.1098 | -
L-ProlineNAD+ 5-oxidoreductase | Nicotinamide adenine dinucleotide + L-proline -> 2 proton + Nicotinamide adenine dinucleotide - reduced + 1-Pyrroline-5-carboxylate | cytosol | 1.5.1.2 | g.239977.CDS.1098 | -

Genes: g.239977.CDS.1853, g.239977.CDS.2, g.239977.CDS.834, g.239977.CDS.861, g.239977.CDS.1207, g.239977.CDS.1893, g.239977.CDS.1270, g.239977.CDS.1159, g.239977.CDS.371, g.239977.CDS.1882, g.239977.CDS.810, g.239977.CDS.1589, g.239977.CDS.1435, g.239977.CDS.1741, g.239977.CDS.489, g.239977.CDS.1098

Subsystem: Arginine and Proline Metabolism